Nitrogen metabolism in Ralstonia pickettii 12J
Subsystem of EMBL GEMs Ralstonia pickettii 12J, a genome-scale metabolic model of Ralstonia pickettii 12J. It holds 10 reactions and 10 genes.
The model file names no subsystems; reactions are grouped by the subsystem or pathway that their identifiers have in BiGG, VMH, KEGG or MetaCyc, so a group may be only a fragment of its pathway.

1. Allantoinase (ALLTN), EC 3.5.2.5
   Allantoin + H2O -> Allantoate + H+  (cytosol)
   Genes: WP_004630895.1

2. Cyanate aminohydrolase (CYNTAH), EC 4.2.1.104
   Cyanate + 3 H+ + Bicarbonate -> 2 CO2 + Ammonium  (cytosol)
   Genes: WP_012430870.1

3. GLYCL 2 (GLYCL_2), EC 2.1.2.10
   CO2 + 5,10-Methylenetetrahydrofolate + NADH + Ammonium -> Glycine + NAD+ + 5,6,7,8-Tetrahydrofolate  (cytosol)
   Genes: WP_004628681.1

4. Nitrate reductase (Ubiquinol-8) (NO3R1bpp)
   Ubiquinol-8 [cytosol] + Nitrate [periplasm] -> Ubiquinone-8 [cytosol] + H2O [periplasm] + Nitrite [periplasm]
   Genes: WP_004631728.1 and WP_012436328.1 and WP_012436329.1

5. Nitrate reductase (Menaquinol-8) (periplasm) (NO3R2bpp), EC 1.7.99.4
   Menaquinol 8 [cytosol] + Nitrate [periplasm] -> Menaquinone 8 [cytosol] + H2O [periplasm] + Nitrite [periplasm]
   Genes: WP_004631728.1 and WP_012436328.1 and WP_012436329.1

6. Nitric oxide dioxygenase (NODOx), EC 1.14.12.17
   NADH + 2 Nitric oxide + 2 O2 -> H+ + NAD+ + 2 Nitrate  (cytosol)
   Genes: WP_009239470.1

7. Ferredoxin-nitrate reductase (NAR_syn), EC 1.7.7.2
   2 H+ + Nitrate + 2 Reduced ferredoxin -> H2O + Nitrite + 2 Oxidized ferredoxin  (cytosol)
   Genes: WP_024542589.1

8. Nitric oxide dioxygenase (NODOy), EC 1.14.12.17
   NADPH + 2 Nitric oxide + 2 O2 -> H+ + NADP+ + 2 Nitrate  (cytosol)
   Genes: WP_009239470.1

9. Nitric Oxide reductase (cytochrome b) periplasmic (NORZpp)
   Menaquinol 8 [cytosol] + 2 Nitric oxide [periplasm] -> Menaquinone 8 [cytosol] + H2O [periplasm] + Nitrous oxide [periplasm]
   Genes: WP_004627828.1

10. Ureidoglycolate hydrolase (UGLYCH), EC 3.5.3.19
   2 H+ + H2O + (-)-Ureidoglycolate -> CO2 + Glyoxylate + 2 Ammonium  (cytosol)
   Genes: WP_012436700.1